One subsystem of SRR9220540.asm1 (Gibbons-Lab/2021_microbiome_course_data), a genome-scale metabolic model of an organism or community that the file does not name: 5 reactions and 9 genes.
The model file names no subsystems; reactions are grouped by the subsystem or pathway that their identifiers have in BiGG, VMH, KEGG or MetaCyc, so a group may be only a fragment of its pathway.

- 3 Hydroxyphenylacetic acid C8H8O3 [periplasm] + H+ [periplasm] => 3 Hydroxyphenylacetic acid C8H8O3 [cytosol] + H+ [cytosol]. HPA permease, encoded by k141_809_43. MetaNetX MNXR94898.
- 3 Hydroxyphenylacetic acid C8H8O3 + H+ + NADH + O2 => 3-4-Dihydroxyphenylacetate + H2O + NAD+ in the cytosol. HPA monooxygenase (EC 1.14.13.3, 1.14.14.9), encoded by k141_1566_129. KEGG R03299; MetaNetX MNXR94899.
- 4-Hydroxyphenylacetaldehyde + H2O + NAD+ <=> 4-Hydroxyphenylacetate + 2 H+ + NADH in the cytosol. Aldehyde dehydrogenase  4 hydroxyphenylacetaldehyde  NAD (EC 1.2.1.53), encoded by k141_2030_43 or k141_2117_52. MetaNetX MNXR95004.
- 5-Carboxy-2-oxohept-3-enedioate + H+ => 2-Hydroxyhepta-2-4-dienedioate + CO2 in the cytosol. OPET decarboxylase, encoded by k141_104_12. MetaNetX MNXR142617.
- Phenylacetic acid [extracellular space] <=> Phenylacetic acid [periplasm]. Phenylacetic acid transport via outer membrane porin, encoded by k141_1648_2 or k141_2223_20 or k141_69_22 or k141_809_26. MetaNetX MNXR102320.

Genes: k141_809_43, k141_1566_129, k141_2030_43, k141_2117_52, k141_104_12, k141_1648_2, k141_2223_20, k141_69_22, k141_809_26

Subsystem: Aromatic Acid Breakdown